2014_09_30_model_FIRST_GENERAL (marichards/methanococcus), a genome-scale metabolic model of an organism or community that the file does not name: subsystems with one or two reactions
The model file names no subsystems; reactions are grouped by the subsystem or pathway that their identifiers have in BiGG, VMH, KEGG or MetaCyc, so a group may be only a fragment of its pathway.

Benzoate degradation
- H + 4-Carboxymuconolactone => 3-oxoadipate-enol-lactone + CO2 in the cytosol. 4-Carboxymuconolactone carboxy-lyase (EC 4.1.1.44), encoded by mmp0807 or mmp0486.

Lysine degradation
- L-Lysine <=> L-beta-Lysine in the cytosol. L-Lysine 2,3-aminomutase (EC 5.4.3.2), encoded by mmp0861.
- 2-Oxo-6-aminocaproate => H + H2O + delta1-Piperideine-2-carboxylate in the cytosol. 6-Amino-2-oxohexanoate cyclation, no gene assigned.

Selenocompound metabolism
- H2O + ATP + Selenide <=> 2 H + Phosphate + AMP + Selenophosphate in the cytosol. ATP:selenide, water phosphotransferase (EC 2.7.9.3), encoded by mmp1723.

superpathway of chorismate metabolism
- H2O + GTP => H + Formate + 7_8-Dihydroneopterin_3'-triphosphate in the cytosol. GTP 7,8-8,9-dihydrolase (EC 3.5.4.16), encoded by mmp0034.
- H + Farnesylfarnesylgeraniol + 1-4-Dihydroxy-2-naphthoate => CO2 + PPi + 2-Demethylmenaquinol_8 in the cytosol. 1,4-dihydroxy-2-naphthoate octaprenyltransferase (EC 2.5.1.74), no gene assigned.

D-Alanine metabolism
- L-Alanine <=> D-Alanine in the cytosol. L-Alanine racemase (EC 5.1.1.1), encoded by mmp1512.
- ATP + 2 D-Alanine => H + Phosphate + ADP + Ala-Ala in the cytosol. D-AlanineD-Alanine ligase (ADP-forming) (EC 6.3.2.4), no gene assigned.

Glycerolipid metabolism
- NAD + Glycerol <=> H + NADH + D-Glyceraldehyde in the cytosol. Glycerol:NAD+ oxidoreductase (EC 1.1.1.1, 1.1.1.2, 1.1.1.21, 1.1.1.72), encoded by mmp0802.
- ATP + Glycerol => ADP + Glycerol-3-phosphate in the cytosol. ATP:glycerol 3-phosphotransferase (EC 2.7.1.30), no gene assigned.

Butanoate metabolism
- H + CoA + ATP + Acetoacetate => PPi + AMP + Acetoacetyl-CoA in the cytosol. Acetoacetate:CoA ligase (AMP-forming) (EC 6.2.1.16), encoded by mmp0566.

Glyoxylate and dicarboxylate metabolism
- Formate + NAD => CO2 + NADH in the cytosol. Formate F420 oxidoreductase (EC 1.2.1.2), encoded by (mmp0138 and mmp0139) or (mmp1297 and mmp1298).
- Tartrate => H2O + Oxaloacetate in the cytosol. R-Tartrate hydro-lyase (EC 4.2.1.32, 4.2.1.81), encoded by mmp1548 or mmp0130.

Carbon fixation in photosynthetic organisms
- D-fructose-6-phosphate + Glyceraldehyde3-phosphate <=> D-Xylulose5-phosphate + D-Erythrose4-phosphate in the cytosol. D-Fructose 6-phosphate:D-glyceraldehyde-3-phosphate glycolaldehyde (EC 2.2.1.1), encoded by mmp1113 or mmp1115.

long-chain fatty acid activation
- H + CoA + ATP + Octadecanoate (n-C18:0) => PPi + AMP + Stearyl CoA n C180CoA C39H66N7O17P3S in the cytosol. fatty-acid--CoA ligase (octadecanoate) (EC 6.2.1.3), encoded by mmp0566.
- H + CoA + ATP + Myristic_acid => PPi + AMP + Myristoyl-CoA in the cytosol. fatty-acid--CoA ligase (tetradecanoate) (EC 6.2.1.3), encoded by mmp0566.

Pentose and glucuronate interconversions
- UTP + Glucose-1-phosphate <=> PPi + UDP-glucose in the cytosol. UTP:alpha-D-glucose-1-phosphate uridylyltransferase (EC 2.7.7.9), encoded by mmp1091.
- H2O + 2 NAD + UDP-glucose <=> 3 H + 2 NADH + UDPglucuronate in the cytosol. UDPglucose:NAD+ oxidoreductase (EC 1.1.1.22), encoded by mmp0706.

superpathway of purine nucleotides de novo biosynthesis II
- Formate + ATP + GAR => H + Phosphate + ADP + N-Formyl-GAR in the cytosol. glycinamide ribonucleotide transformylase (EC 2.1.2.-), encoded by mmp0123.

superpathway of histidine, purine, and pyrimidine biosynthesis
- Ubiquinone-8 + S-Dihydroorotate => Ubiquinol-8 + Orotate in the cytosol. dihydoorotic acid dehydrogenase (quinone8) (EC 1.3.3.1), encoded by mmp0439 and mmp0919.

Fructose and mannose metabolism
- L-Fuculose1-phosphate <=> Glycerone-phosphate + L-Lactaldehyde in the cytosol. L-Fuculose-1-phosphate lactaldehyde-lyase (EC 4.1.2.17), encoded by mmp1187.
- D-mannose-6-phosphate <=> D-Mannose1-phosphate in the cytosol. D-Mannose 6-phosphate 1,6-phosphomutase (EC 5.4.2.8), encoded by mmp1372 or mmp1077.

Fatty acid biosynthesis
- H + CoA + ATP + Palmitate => PPi + AMP + Palmitoyl-CoA in the cytosol. Palmitate:CoA ligase (AMP-forming) (EC 6.2.1.3), encoded by mmp0566.
- CO2 + CoA + Acetoacetyl-ACP => H + Acetyl-CoA + Malonyl-acyl-carrierprotein- in the cytosol. beta-ketoacyl-ACP synthase (2) (EC 2.3.1.180), encoded by mmp1211.

Synthesis and degradation of ketone bodies
- Acetyl-CoA + H2O + Acetoacetyl-CoA => H + CoA + HMG-CoA in the cytosol. (S)-3-Hydroxy-3-methylglutaryl-CoA acetoacetyl-CoA-lyase (EC 2.3.3.10, 4.1.3.5), encoded by mmp1211.

Galactose metabolism
- UDP-glucose <=> UDP-galactose in the cytosol. UDPglucose 4-epimerase (EC 5.1.3.2), encoded by mmp1090.

Phenylalanine metabolism
- 2-Oxoglutarate + L-Phenylalanine <=> L-Glutamate + Phenylpyruvate in the cytosol. L-Phenylalanine:2-oxoglutarate aminotransferase (EC 2.6.1.1, 2.6.1.9, 2.6.1.5, 2.6.1.57, 2.6.1.58), encoded by mmp1072 or (mmp1216 and mmp1527).
- CoA + NAD + Acetaldehyde <=> H + Acetyl-CoA + NADH in the cytosol. acetaldehyde:NAD+ oxidoreductase (CoA-acetylating) (EC 1.2.1.10), encoded by mmp1423.

Polyketide sugar unit biosynthesis
- 2-Oxoglutarate + dTDP-4-amino-4_6-dideoxy-D-glucose <=> L-Glutamate + dTDP-4-oxo-6-deoxy-D-glucose in the cytosol. dTDP-4-amino-4,6-dideoxy-D-glucose:2-oxoglutarate aminotransferase (EC 2.6.1.33), encoded by mmp0351.

aerobic respiration I (cytochrome c)
- Succinate + Ubiquinone-8 <=> Fumarate + Ubiquinol-8 in the cytosol. succinate dehydrogenase (irreversible) (EC 1.3.99.1), encoded by (mmp1277 and mmp1067) or mmp1277.

enterobacterial common antigen biosynthesis
- UDP-N-acetylglucosamine + Undecaprenylphosphate <=> UMP + Undecaprenyl_diphospho_N-acetyl-glucosamine in the cytosol. UDP-N-acetylglucosamine:undecaprenylphosphate N-acetylglucosamine -1-phosphate transferase (EC 2.7.8.33), encoded by mmp1423.

rubber biosynthesis
- Isopentenyldiphosphate + Farnesyldiphosphate => PPi + trans_trans_cis-Geranylgeranyl_diphosphate in the cytosol. Farnesyl diphosphate:Isopentenyl diphosphate farnesyl transferase (EC 2.5.1.-), encoded by mmp1345.

Carbon fixation pathways in prokaryotes
- Fumarate + FADH2 => Succinate + FAD in the cytosol. Succinate:(acceptor) oxidoreductase (EC 1.3.99.1), encoded by mmp1277 and mmp1067.

(aminomethyl)phosphonate degradation
- H2O + PPi => 2 H + 2 Phosphate in the cytosol. Pyrophosphate phosphohydrolase (EC 3.6.1.1), encoded by mmp0219.

aminopropanol phosphate biosynthesis II
- CO2 + Aminoacetone <=> H + L-2-Amino-acetoacetate in the cytosol. L-2-amino-3-oxobutanoate decarboxylation (spontaneous), no gene assigned.

Tropane, piperidine and pyridine alkaloid biosynthesis
- 2-Aminoadipate_6-semialdehyde => H + H2O + delta1-Piperideine-6-L-carboxylate in the cytosol. 2-Aminoadipate 6-semialdehyde (EC 1.4.1.18), no gene assigned.

Sulfur metabolism
- 4 H + Sulfite + 3 NADPH => 3 H2O + 3 NADP + H2S in the cytosol. hydrogen-sulfide:NADP+ oxidoreductase (EC 1.8.1.2, 1.8.2.2), encoded by mmp0078.

heptadecane biosynthesis
- H + ATP + Octadecanoate (n-C18:0) + ACP => PPi + AMP + Octadecanoyl-ACP in the cytosol. acyl-[acyl-carrier-protein] synthetase  (n-C18:0) (EC 6.2.1.20), no gene assigned.

L-lysine biosynthesis I
- L-Aspartate4-semialdehyde + Pyruvate => H + 2 H2O + Dihydrodipicolinate in the cytosol. L-Aspartate-4-semialdehyde hydro-lyase (adding pyruvate and (EC 4.2.1.52), encoded by mmp0576.

L-isoleucine degradation I
- CoA + NAD + 3MOP => CO2 + NADH + 2-Methylbutyryl-CoA in the cytosol. (S)-3-methyl-2-oxopentanoate:NAD+ 2-oxidoreductase (EC 1.2.1.25), encoded by mmp1259.

L-leucine degradation I
- CoA + NAD + 4MOP => CO2 + NADH + Isovaleryl-CoA in the cytosol. 4-Methyl-2-oxopentanoate:NAD+ oxidoreductase (EC 1.2.1.25), no gene assigned.

Lipid A-core biosynthesis (E. coli K-12)
- ADP-L-glycero-D-manno-heptose + kdo2-lipid_a => ADP + heptosyl-kdo2-lipidA in the cytosol. heptosyltransferase I (LPS core synthesis) (EC 2.4.1.-), no gene assigned.
- ADP-L-glycero-D-manno-heptose + heptosyl-kdo2-lipidA => ADP + heptosyl-heptosyl-kdo2-lipidA in the cytosol. heptosyltransferase II (LPS core synthesis) (EC 2.4.1.-), no gene assigned.

Taurine and hypotaurine metabolism
- 2-Oxoglutarate + O2 + Taurine => CO2 + Sulfite + Succinate + Aminoacetaldehyde in the cytosol. Taurine, 2-oxoglutarate:O2 oxidoreductase (sulfite-forming) (EC 1.14.11.17), no gene assigned.
- ADP + Acetylphosphate => H + Acetate + ATP in the cytosol. ATP:acetate phosphotransferase (EC 2.7.2.1, 2.7.2.15), no gene assigned.

Glycerophospholipid metabolism
- H + NADH + Glycerone-phosphate => NAD + Glycerol-3-phosphate in the cytosol. sn-Glycerol-3-phosphate:NAD+ 2-oxidoreductase (EC 1.1.1.8, 1.1.1.94, 1.1.1.261), no gene assigned.

superpathway of (Kdo)2-lipid A biosynthesis
- D-Ribulose5-phosphate => D-Arabinose5-phosphate in the cytosol. D-Arabinose-5-phosphate ketol-isomerase (EC 5.3.1.13), encoded by mmp1016.

beta-Alanine metabolism
- H + L-Aspartate => CO2 + beta-Alanine in the cytosol. L-Aspartate 1-carboxy-lyase (EC 4.1.1.11, 4.1.1.15), no gene assigned.
- ATP + Pantoate + beta-Alanine => PPi + AMP + PAN in the cytosol. (R)-Pantoate:beta-alanine ligase (AMP-forming) (EC 6.3.2.1), encoded by mmp0087.

ophiobolin F biosynthesis
- Isopentenyldiphosphate + Geranylgeranyl_diphosphate => PPi + All trans Pentaprenyl diphosphate C25H41O7P2 in the cytosol. GGTT (EC 2.5.1.81), encoded by mmp0045.

Fatty Acid Degradation
- 2 Acetyl-CoA => CoA + Acetoacetyl-CoA in the cytosol. Acetyl-CoA:acetyl-CoA C-acetyltransferase (EC 2.3.1.16, 2.3.1.9), encoded by mmp1212.

Exchange
- 0.246697 L-Arginine + 0.00309647 CoA + 0.127801 L-Methionine + 35.5403 H2O + 0.427934 L-Alanine + 0.211073 L-Threonine + 0.00309647 NADP + 0.00309647 Mg + 0.00309647 Menaquinone_8 + 0.00309647 NAD + 0.00309647 Riboflavin + 40.1102 ATP + 0.200831 L-Aspartate + 0.50987 Glycine + 0.285438 L-Lysine + 0.179456 L-Serine + 0.00309647 Siroheme + 0.00309647 Fe2 + 0.0841036 CTP + 0.135407 GTP + 0.00309647 Putrescine + 0.00309647 Spermidine + 0.219088 L-Glutamate + 0.219088 L-Glutamine + 0.0214393 dATP + 0.0761465 L-Cysteine + 0.0214393 TTP + 0.375389 L-Leucine + 0.00309647 K + 0.00309647 S-Adenosyl-L-methionine + Protein_biosynthesis + 0.0908319 UTP + 0.120677 L-Tyrosine + DNA_replication + 0.00309647 Co2 + 0.200831 L-Asparagine + 0.00309647 FAD + 0.00309647 Ubiquinone-8 + 0.0250106 Bactoprenyl_diphosphate + 0.0472019 L-Tryptophan + 0.0106076 dCTP + 0.00309647 Pyridoxal_phosphate + 0.184355 L-Proline + 0.00309647 TPP + RNA_transcription + 0.241799 L-Isoleucine + 0.154519 L-Phenylalanine + 0.0106076 dGTP + 0.0792636 L-Histidine + 0.00309647 Cl- + 0.352233 L-Valine + 0.00309647 Sulfate + 0.00309647 2-Demethylmenaquinone_8 + 0.00309647 fe3 + 0.0250106 Peptidoglycan_polymer_n_subunits + 0.010648 Isoheptadecanoylcardiolipin_B._subtilis + 0.010648 Stearoylcardiolipin_B._subtilis + 0.010648 Diisoheptadecanoylphosphatidylethanolamine + 0.010648 Diisoheptadecanoylphosphatidylglycerol + 0.00309647 GSH + 0.010648 Dianteisoheptadecanoylphosphatidylethanolamine + 0.00309647 Ca2 + 0.010648 Dianteisoheptadecanoylphosphatidylglycerol + 0.00309647 5-Methyltetrahydrofolate + 0.00309647 Tetrahydrofolate + 0.0250106 core_oligosaccharide_lipid_A + 0.010648 Phosphatidylglycerol_dioctadecanoyl + 0.00309647 Calomide + 0.010648 Anteisoheptadecanoylcardiolipin_B._subtilis + 0.00309647 ACP + 0.010648 phosphatidylethanolamine_dioctadecanoyl + 0.00309647 10-Formyltetrahydrofolate + 0.00309647 Heme => 40 H + 39.9969 Phosphate + 40 ADP + 0.484612 PPi + 0.00309647 Dimethylbenzimidazole + 0.00309647 apo-ACP + Biomass + 0.0250106 Peptidoglycan_polymer_n-1_subunits + 0.00309647 Cobinamide in the cytosol. GramNegativeBiomass auto biomass, no gene assigned.

glycolysis V (Pyrococcus)
- ADP + (2R,3S,4R,5R)-2,3,4,5,6-pentahydroxyhexanal <=> D-glucose-6-phosphate + AMP in the cytosol. ADP:D-glucose 6-phosphotransferase (EC 2.7.1.147), encoded by mmp1296.

coenzyme M biosynthesis I
- L-Cysteine + sulfoacetaldehyde <=> H2O + 2-(sulfomethyl)thiazolidine-4-carboxylate in the cytosol. sulfomethyl thiazolidine synthase, no gene assigned.
- H2O + sulfoethylcysteine <=> NH3 + CoM + Pyruvate in the cytosol. coenzyme M synthase, no gene assigned.

mixed acid fermentation
- H + Formate => CO2 + H2 in the cytosol. Formate-hydrogen lyase, encoded by mmp1298.

Biosynthesis of unsaturated fatty acids
- H + H2O + L-Glutamate + tetrahydrodipicolinate <=> LL-2_6-Diaminopimelate + 2-oxoglutarate in the cytosol. LL-2,6-diaminoheptanedioate:2-oxoglutarate aminotransferase (EC 4.2.1.-), encoded by mmp1527.

superpathway of branched chain amino acid biosynthesis
- H + NADPH + 2-Aceto-2-hydroxybutanoate <=> NADP + 2_3-Dihydroxy-3-methylvalerate in the cytosol. ketol-acid reductoisomerase (2-Acetolactate) (EC 1.1.1.86), encoded by mmp0654.

Transport, extracellular
- H [cytosol] + Phosphate [cytosol] + ADP [cytosol] + 4 Na [extracellular space] <=> H2O [cytosol] + ATP [cytosol] + 4 Na [cytosol]. ATP synthase:Sodium utilizing (EC 3.6.1.15, 3.6.1.3, 3.6.1.5), encoded by mmp1038 and mmp1039 and mmp1040 and mmp1041 and mmp1042 and mmp1043 and mmp1044 and mmp1045 and mmp1046.